A KEGG organism pathway
Organism: Enterococcus montenegrensis (Prokaryotes > Bacteria > Bacilli > Enterococcus)
Genes are placed on KEGG's reference pathway by orthology. The organism may not use every step.
Only part of this genome's gene assignments is listed here.

## Reaction sequence 1
(1) D-Fructose 6-phosphate => D-Glucosamine 6-phosphate. L-Glutamine + D-Fructose 6-phosphate <=> L-Glutamate + D-Glucosamine 6-phosphate (R00768, EC 2.6.1.16). Catalysed by glutamine---fructose-6-phosphate transaminase (isomerizing): glmS (P3T75_06410).
(2) D-Glucosamine 6-phosphate => alpha-D-Glucosamine 1-phosphate. alpha-D-Glucosamine 1-phosphate <=> D-Glucosamine 6-phosphate (R02060, EC 5.4.2.10). Catalysed by phosphoglucosamine mutase: glmM (P3T75_06400).
(3) alpha-D-Glucosamine 1-phosphate => N-Acetyl-alpha-D-glucosamine 1-phosphate. Acetyl-CoA + alpha-D-Glucosamine 1-phosphate <=> CoA + N-Acetyl-alpha-D-glucosamine 1-phosphate (R05332, EC 2.3.1.157). Catalysed by bifunctional UDP-N-acetylglucosamine pyrophosphorylase / glucosamine-1-phosphate N-acetyltransferase: glmU (P3T75_12480).
(4) N-Acetyl-alpha-D-glucosamine 1-phosphate => UDP-N-acetyl-alpha-D-glucosamine. UTP + N-Acetyl-alpha-D-glucosamine 1-phosphate <=> Diphosphate + UDP-N-acetyl-alpha-D-glucosamine (R00416, EC 2.7.7.23). Catalysed by bifunctional UDP-N-acetylglucosamine pyrophosphorylase / glucosamine-1-phosphate N-acetyltransferase: glmU.
(5) UDP-N-acetyl-alpha-D-glucosamine => UDP-N-acetyl-3-(1-carboxyvinyl)-D-glucosamine. Phosphoenolpyruvate + UDP-N-acetyl-alpha-D-glucosamine <=> UDP-N-acetyl-3-(1-carboxyvinyl)-D-glucosamine + Orthophosphate (R00660, EC 2.5.1.7). Catalysed by UDP-N-acetylglucosamine 1-carboxyvinyltransferase: murA (P3T75_04325), P3T75_09700.
(6) UDP-N-acetyl-3-(1-carboxyvinyl)-D-glucosamine => UDP-N-acetylmuramate. UDP-N-acetylmuramate + NAD+ <=> UDP-N-acetyl-3-(1-carboxyvinyl)-D-glucosamine + NADH + H+ (R03191, EC 1.3.1.98). Catalysed by UDP-N-acetylmuramate dehydrogenase: murB (P3T75_03460). Alternatively: UDP-N-acetylmuramate + NADP+ <=> UDP-N-acetyl-3-(1-carboxyvinyl)-D-glucosamine + NADPH + H+ (R03192, EC 1.3.1.98). Catalysed by UDP-N-acetylmuramate dehydrogenase: murB.

## Reaction sequence 2
(1) alpha-D-Glucose => alpha-D-Glucose 6-phosphate. ATP + alpha-D-Glucose <=> ADP + alpha-D-Glucose 6-phosphate (R01786, EC 2.7.1.2). Catalysed by glucokinase: P3T75_07955, P3T75_09155.
(2) alpha-D-Glucose 6-phosphate => D-Glucose 1-phosphate. D-Glucose 1-phosphate <=> alpha-D-Glucose 6-phosphate (R00959, EC 5.4.2.2). Catalysed by phosphoglucomutase: P3T75_08695.
(3) D-Glucose 1-phosphate => UDP-glucose. UTP + D-Glucose 1-phosphate <=> Diphosphate + UDP-glucose (R00289, EC 2.7.7.9). Catalysed by UTP--glucose-1-phosphate uridylyltransferase: galU (P3T75_08790).

## Reaction sequence 3
(1) alpha-D-Galactose => alpha-D-Galactose 1-phosphate. ATP + alpha-D-Galactose <=> ADP + alpha-D-Galactose 1-phosphate (R01092, EC 2.7.1.6). Catalysed by galactokinase: P3T75_07935.
(2) alpha-D-Galactose 1-phosphate => UDP-alpha-D-galactose. UDP-glucose + alpha-D-Galactose 1-phosphate <=> D-Glucose 1-phosphate + UDP-alpha-D-galactose (R00955, EC 2.7.7.12). Catalysed by UDPglucose--hexose-1-phosphate uridylyltransferase: galT (P3T75_07925).

## Further reactions
* D-Fructose 6-phosphate <=> D-Mannose 6-phosphate. D-Mannose 6-phosphate <=> D-Fructose 6-phosphate (R00772, EC 5.3.1.8). Catalysed by mannose-6-phosphate isomerase: manA (P3T75_11185).
* UDP-N-acetyl-alpha-D-glucosamine <=> UDP-N-acetyl-D-mannosamine (R00420, EC 5.1.3.14). Catalysed by UDP-N-acetylglucosamine 2-epimerase (non-hydrolysing): wecB (P3T75_05755).
* UDP-glucose <=> UDP-alpha-D-galactose (R00291, EC 5.1.3.2). Catalysed by UDP-glucose 4-epimerase: galE (P3T75_07930).
* D-Glucose 1-phosphate => ADP-glucose. ATP + D-Glucose 1-phosphate <=> Diphosphate + ADP-glucose (R00948, EC 2.7.7.27). Catalysed by glucose-1-phosphate adenylyltransferase: P3T75_05540, glgD (P3T75_05545).
* alpha-D-Glucose 6-phosphate <=> D-Fructose 6-phosphate (R13199, EC 5.3.1.9). Catalysed by glucose-6-phosphate isomerase: P3T75_04905.
* D-Fructose => D-Fructose 6-phosphate. ATP + D-Fructose <=> ADP + D-Fructose 6-phosphate (R00760, EC 2.7.1.4). Catalysed by fructokinase: P3T75_11895.

This pathway is Biosynthesis of nucleotide sugars - Enterococcus montenegrensis.
KEGG pathway ems01250
Class: Pathway map

## Modules complete in this genome
* UDP-Glc biosynthesis, Glc => UDP-Glc (M00549)
* UDP-Gal biosynthesis, Gal => UDP-Gal (M00554)
* UDP-GlcNAc biosynthesis, prokaryotes, Fru-6P => UDP-GlcNAc (M00909)
* UDP-MurNAc biosynthesis, Fru-6P => UDP-MurNAc (M00995)
